290847.5 (emmamglass/PATHGENN): Fructose and mannose metabolism
Organism: Helicobacter pylori 51
7 reactions and 7 genes.
The model file names no subsystems; reactions are grouped by the subsystem or pathway that their identifiers have in BiGG, VMH, KEGG or MetaCyc, so a group may be only a fragment of its pathway.
Gene identifiers with a prefix, such as hpd:KHP_0744, appear to be sequence matches in KEGG and can belong to other species.

1. D-Allose-6-Phosphate Aldose-Ketose-Isomerase (rxn08113_c), EC 5.3.1.-
   D-Allose 6-phosphate <=> Allulose 6-phosphate  (cytosol)
   Genes: hpd:KHP_0744

2. D-Mannose 6-phosphate 1,6-phosphomutase (rxn32754_c), EC 5.4.2.8
   D-Mannose1-phosphate <=> D-mannose-6-phosphate  (cytosol)
   Genes: hpd:KHP_1171

3. L-Fuculose-1-Phosphate Lactaldehyde-Lyase (rxn31851_c), EC 4.1.2.17
   L-Fuculose1-phosphate <=> L-Lactaldehyde + Glycerone-phosphate  (cytosol)
   Genes: hpd:KHP_0114

4. D-Fructose 1-phosphate D-glyceraldehyde-3-phosphate-lyase (rxn38459_c), EC 4.1.2.13
   D-fructose-1-phosphate <=> D-Glyceraldehyde + Glycerone-phosphate  (cytosol)
   Genes: hpc:HPPC_00890

5. Mannose-1-Phosphate Guanylyltransferase (rxn33633_c), EC 2.7.7.13
   GTP + D-Mannose1-phosphate => GDP-mannose + PPi  (cytosol)
   Genes: hpd:KHP_1239

6. GDP-D-mannose 4,6-dehydratase (rxn38114_c), EC 4.2.1.47
   GDP-mannose => H2O + GDP-4-dehydro-D-rhamnose  (cytosol)
   Genes: hpd:KHP_1238

7. GDP-L-fucose synthase (rxn32399_c), EC 1.1.1.271
   GDP-4-dehydro-D-rhamnose + NADPH + H+ <=> GDP-L-fucose + NADP  (cytosol)
   Genes: hpd:KHP_1237